The Consensus Genome-Scale Metabolic Model of Yeast (hongzhonglu/digital_cell_course): Transport [c, lp]
Organism: Saccharomyces cerevisiae S288C
34 reactions.

- ergosterol [cytoplasm] <-> ergosterol [lipid particle]. ergosterol transport, no gene assigned.
- H+ [cytoplasm] <-> H+ [lipid particle]. H+ diffusion, no gene assigned.
- CoA [cytoplasm] <-> CoA [lipid particle]. coenzyme A: cytoplasm to LP, no gene assigned. PMID 22672422. MetaNetX ID curated (PR #220)
- palmitate [cytoplasm] <-> palmitate [lipid particle]. hexadecanoate (n-C16:0) transport, cytoplasm-lipid particle, no gene assigned.
- palmitoleate [cytoplasm] <-> palmitoleate [lipid particle]. hexadecenoate (n-C16:1) transport, cytoplasm-lipid particle, no gene assigned.
- stearate [cytoplasm] <-> stearate [lipid particle]. octadecanoate (n-C18:0) transport, cytoplasm-lipid particle, no gene assigned.
- oleate [cytoplasm] <-> oleate [lipid particle]. octadecenoate (n-C18:1) transport, cytoplasm-lipid particle, no gene assigned.
- lauroyl-CoA [cytoplasm] <-> lauroyl-CoA [lipid particle]. lauroyl-CoA transport, cytoplasm-lipid particle, no gene assigned.
- myristoyl-CoA [cytoplasm] <-> myristoyl-CoA [lipid particle]. myristoyl-CoA transport, cytoplasm-lipid particle, no gene assigned.
- palmitoyl-CoA [cytoplasm] <-> palmitoyl-CoA [lipid particle]. palmitoyl-CoA transport, cytoplasm-lipid particle, no gene assigned.
- palmitoleoyl-CoA(4-) [cytoplasm] <-> palmitoleoyl-CoA(4-) [lipid particle]. palmitoleoyl-CoA transport, cytoplasm-lipid particle, no gene assigned.
- stearoyl-CoA [cytoplasm] <-> stearoyl-CoA [lipid particle]. stearoyl-CoA transport, cytoplasm-lipid particle, no gene assigned.
- oleoyl-CoA [cytoplasm] <-> oleoyl-CoA [lipid particle]. oleoyl-CoA transport, cytoplasm-lipid particle, no gene assigned.
- glycerol 3-phosphate [cytoplasm] <-> glycerol 3-phosphate [lipid particle]. glycerol 3-phosphate transport, cytoplasm-lipid particle, no gene assigned.
- dihydroxyacetone phosphate [cytoplasm] <-> dihydroxyacetone phosphate [lipid particle]. dihydroxyacetone phosphate transport, cytoplasm-lipid particle, no gene assigned.
- NADPH [cytoplasm] <-> NADPH [lipid particle]. NADPH transport, cytoplasm-lipid particle, no gene assigned.
- NADP(+) [cytoplasm] <-> NADP(+) [lipid particle]. NADP(+) transport, cytoplasm-lipid particle, no gene assigned.
- ATP [cytoplasm] <-> ATP [lipid particle]. ATP transport, cytoplasm-lipid particle, no gene assigned.
- AMP [cytoplasm] <-> AMP [lipid particle]. AMP transport, cytoplasm-lipid particle, no gene assigned.
- diphosphate [cytoplasm] <-> diphosphate [lipid particle]. diphosphate transport, cytoplasm-lipid particle, no gene assigned.
- diglyceride (1-16:0, 2-16:1) [cytoplasm] <-> diglyceride (1-16:0, 2-16:1) [lipid particle]. diglyceride (1-16:0, 2-16:1) transport, cytoplasm-lipid particle, no gene assigned.
- diglyceride (1-16:1, 2-16:1) [cytoplasm] <-> diglyceride (1-16:1, 2-16:1) [lipid particle]. diglyceride (1-16:1, 2-16:1) transport, cytoplasm-lipid particle, no gene assigned.
- diglyceride (1-18:0, 2-16:1) [cytoplasm] <-> diglyceride (1-18:0, 2-16:1) [lipid particle]. diglyceride (1-18:0, 2-16:1) transport, cytoplasm-lipid particle, no gene assigned.
- diglyceride (1-18:1, 2-16:1) [cytoplasm] <-> diglyceride (1-18:1, 2-16:1) [lipid particle]. diglyceride (1-18:1, 2-16:1) transport, cytoplasm-lipid particle, no gene assigned.
- diglyceride (1-16:0, 2-18:1) [cytoplasm] <-> diglyceride (1-16:0, 2-18:1) [lipid particle]. diglyceride (1-16:0, 2-18:1) transport, cytoplasm-lipid particle, no gene assigned.
- diglyceride (1-16:1, 2-18:1) [cytoplasm] <-> diglyceride (1-16:1, 2-18:1) [lipid particle]. diglyceride (1-16:1, 2-18:1) transport, cytoplasm-lipid particle, no gene assigned.
- diglyceride (1-18:0, 2-18:1) [cytoplasm] <-> diglyceride (1-18:0, 2-18:1) [lipid particle]. diglyceride (1-18:0, 2-18:1) transport, cytoplasm-lipid particle, no gene assigned.
- diglyceride (1-18:1, 2-18:1) [cytoplasm] <-> diglyceride (1-18:1, 2-18:1) [lipid particle]. diglyceride (1-18:1, 2-18:1) transport, cytoplasm-lipid particle, no gene assigned.
- H2O [cytoplasm] <-> H2O [lipid particle]. H2O transport, cytoplasm-lipid particle, no gene assigned.
- glycerol [lipid particle] <-> glycerol [cytoplasm]. glycerol transport, lipid particle-cytoplasm, no gene assigned.
- docosanoyl-CoA [lipid particle] <-> docosanoyl-CoA [cytoplasm]. docosanoyl-CoA transport, lipid particle-cytoplasm, no gene assigned.
- tetracosanoyl-CoA [lipid particle] <-> tetracosanoyl-CoA [cytoplasm]. tetracosanoyl-CoA transport, lipid particle-cytoplasm, no gene assigned.
- hexacosanoyl-CoA [lipid particle] <-> hexacosanoyl-CoA [cytoplasm]. hexacosanoyl-CoA transport, lipid particle-cytoplasm, no gene assigned.
- farnesyl diphosphate [cytoplasm] <-> farnesyl diphosphate [lipid particle]. farnesyl diphosphate transport, no gene assigned. added after Gapfilling (PR #185); seed:rxn13290; unknown transporter